Pathway: Degradation of aromatic compounds - Shewanella sedimentimangrovi
KEGG pathway ssem01220
Organism: Shewanella sedimentimangrovi (Prokaryotes > Bacteria > other Gammaproteobacteria > Shewanella)
Derived from the reference map by orthology, which does not show that the pathway is active here.
Only part of this genome's gene assignments is listed here.
Class: Pathway map

Microorganisms are known to be capable of degrading diverse chemical substances including man-made chemicals in the environment that are mostly aromatic compounds. This diagram illustrates combination patterns of reaction modules for biodegradation of aromatic compounds, consisting of three main types of ring dihydroxylation modules, followed by meta- or ortho-cleavage modules, together with an optional preprocessing module for converting methyl group to carboxyl group on the aromatic ring.

Reactions:
- Acetaldehyde => Acetyl-CoA. Acetaldehyde + CoA + NAD+ <=> Acetyl-CoA + NADH + H+ (R00228, EC 1.2.1.10). Catalysed by acetaldehyde dehydrogenase / alcohol dehydrogenase: adhE (JYB85_09425).
- 5-Carboxymethyl-2-hydroxymuconate <=> 5-Carboxy-2-oxohept-3-enedioate (R04379, EC 5.3.3.10). Catalysed by 5-carboxymethyl-2-hydroxymuconate isomerase: JYB85_14955.
- Phenol => 4-Hydroxybenzoate. 4-Hydroxybenzoate <=> Phenol + CO2 (R01238, EC 4.1.1.61). Catalysed by flavin prenyltransferase: JYB85_14650.
- 1-Hydroxymethylnaphthalene => 1-Naphthaldehyde. 1-Hydroxymethylnaphthalene + NAD+ <=> 1-Naphthaldehyde + NADH + H+ (R06917, EC 1.1.1.1). Catalysed by acetaldehyde dehydrogenase / alcohol dehydrogenase: adhE; alcohol dehydrogenase: yiaY (JYB85_05105).
- (2-Naphthyl)methanol => 2-Naphthaldehyde. (2-Naphthyl)methanol + NAD+ <=> 2-Naphthaldehyde + NADH + H+ (R06927, EC 1.1.1.1). Catalysed by acetaldehyde dehydrogenase / alcohol dehydrogenase: adhE; alcohol dehydrogenase: yiaY.
